One subsystem of GCA_002222615.2 (dienerlab/2026_strain_course), a genome-scale metabolic model of an organism or community that the file does not name: 5 reactions and 4 genes.

reaction | equation | compartment | EC | gene rule | PMID
D-fructose-1,6-bisphosphate D-glyceraldehyde-3-phosphate-lyase (glycerone-phosphate-forming) | D-fructose-1,6-bisphosphate <-> Glycerone-phosphate + Glyceraldehyde3-phosphate | cytosol | 4.1.2.13 | CP022412_2_3222 or CP022412_2_3282 | -
Sedoheptulose 1,7-bisphosphate D-glyceraldehyde-3-phosphate-lyase | Sedoheptulose 1,7-bisphosphate <-> Glycerone-phosphate + D-Erythrose4-phosphate | cytosol | 4.1.2.13 | CP022412_2_3222 or CP022412_2_3282 | -
D-Fructose 1-phosphate D-glyceraldehyde-3-phosphate-lyase | D-fructose-1-phosphate <-> Glycerone-phosphate + D-Glyceraldehyde | cytosol | 4.1.2.13 | CP022412_2_3222 or CP022412_2_3282 | -
beta-D-fructose-1,6-bisphosphate D-glyceraldehyde-3-phosphate-lyase (glycerone-phosphate-forming) | 1,6-di-O-phosphonato-beta-D-fructofuranose <-> Glycerone-phosphate + Glyceraldehyde3-phosphate | cytosol | 4.1.2.13 | CP022412_2_3222 or CP022412_2_3282 | -
ATP:Sedoheptulose 7-phosphate 1-phosphotransferase | ATP + Sedoheptulose7-phosphate -> H+ + ADP + Sedoheptulose 1,7-bisphosphate | cytosol | 2.7.1.11 | CP022412_2_3568 or CP022412_2_846 | -

Subsystem: sedoheptulose bisphosphate bypass